AGORA2 Salmonella enterica subsp enterica serovar Hadar str RI 05P066: Nucleotide salvage pathway
Organism: Salmonella enterica subsp enterica serovar Hadar str RI 05P066
4 reactions and 6 genes.

1. Adenine Phosphoribosyltransferase (ADPT), EC 2.4.2.7, 2.4.2.8
   Adenine + 5-Phospho-alpha-D-ribose 1-diphosphate -> AMP + Diphosphate  (cytosol)
   Genes: WP_000127350.1 or SEH_RS13915

2. Guanine Phosphoribosyltransferase (GUAPRT), EC 2.4.2.22, 2.4.2.7, 2.4.2.8
   Guanine + 5-Phospho-alpha-D-ribose 1-diphosphate -> GMP + Diphosphate  (cytosol)
   Genes: SEH_RS25635 or SEH_RS14670

3. Hypoxanthine Phosphoribosyltransferase (Hypoxanthine) (HXPRT), EC 2.4.2.8
   Hypoxanthine + 5-Phospho-alpha-D-ribose 1-diphosphate -> IMP + Diphosphate  (cytosol)
   Genes: SEH_RS25635

4. uracil phosphoribosyltransferase (UPPRT), EC 2.4.2.9
   5-Phospho-alpha-D-ribose 1-diphosphate + uracil -> Diphosphate + UMP  (cytosol)
   Genes: (SEH_RS15445 or WP_000706208.1) and unknown gene